Cardiolipin Biosynthesis CL(16:0/18:2(9Z,12Z)/16:0/20:4(5Z,8Z,11Z,14Z)) (SMP0027262, PW028139)

Organism: Homo sapiens
Category: Metabolic

Steps:
1. NADH + Dihydroxyacetone phosphate + Hydrogen Ion => NAD + Glycerol 3-phosphate; catalysed by Glycerol-3-phosphate dehydrogenase [NAD(+)], cytoplasmic (GPD1)
2. Palmityl-CoA + Glycerol 3-phosphate => Coenzyme A + LPA(16:0/0:0); catalysed by Glycerol-3-phosphate acyltransferase 1, mitochondrial (GPAM)
3. Linoleoyl-CoA + LPA(16:0/0:0) => Coenzyme A + PA(16:0/18:2(9Z,12Z)); catalysed by 1-acyl-sn-glycerol-3-phosphate acyltransferase epsilon (AGPAT5)
4. Cytidine triphosphate + PA(16:0/18:2(9Z,12Z)) => CDP-DG(16:0/18:2(9Z,12Z)) + Pyrophosphate; catalysed by Phosphatidate cytidylyltransferase 2 (CDS2); EC 2.7.7.41
5. CDP-DG(16:0/18:2(9Z,12Z)) + Glycerol 3-phosphate => Cytidine monophosphate + PGP(16:0/18:2(9Z,12Z)); catalysed by CDP-diacylglycerol--glycerol-3-phosphate 3-phosphatidyltransferase, mitochondrial (PGS1); EC 2.7.8.5
6. Water + PGP(16:0/18:2(9Z,12Z)) => PG(16:0/18:2(9Z,12Z)) + Phosphate; catalysed by Phosphatidylglycerophosphatase and protein-tyrosine phosphatase 1 (PTPMT1)
7. CDP-DG(16:0/20:4(5Z,8Z,11Z,14Z)) + PG(16:0/18:2(9Z,12Z)) => Cytidine monophosphate + CL(16:0/18:2(9Z,12Z)/16:0/20:4(5Z,8Z,11Z,14Z)); catalysed by Cardiolipin synthase (CRLS1)

Linked pathways:
Glycolysis via Dihydroxyacetone phosphate

Proteins:
Phosphatidate cytidylyltransferase 2 (CDS2, O95674); Cardiolipin synthase (CRLS1, Q9UJA2); CDP-diacylglycerol--glycerol-3-phosphate 3-phosphatidyltransferase, mitochondrial (PGS1, Q32NB8); Glycerol-3-phosphate acyltransferase 1, mitochondrial (GPAM, Q9HCL2); Glycerol-3-phosphate dehydrogenase [NAD(+)], cytoplasmic (GPD1, P21695); Phosphatidylglycerophosphatase and protein-tyrosine phosphatase 1 (PTPMT1, Q8WUK0); 1-acyl-sn-glycerol-3-phosphate acyltransferase epsilon (AGPAT5, Q9NUQ2)

Metabolites:
CDP-DG(16:0/18:2(9Z,12Z)); CDP-DG(16:0/20:4(5Z,8Z,11Z,14Z)); CL(16:0/18:2(9Z,12Z)/16:0/20:4(5Z,8Z,11Z,14Z)); Coenzyme A; Cytidine monophosphate; Cytidine triphosphate; Dihydroxyacetone phosphate; Glycerol 3-phosphate; Hydrogen Ion; LPA(16:0/0:0); Linoleoyl-CoA; NAD; NADH; PA(16:0/18:2(9Z,12Z)); PG(16:0/18:2(9Z,12Z)); PGP(16:0/18:2(9Z,12Z)); Palmityl-CoA; Phosphate; Pyrophosphate; Water

Description:
Cardiolipin (CL) is an important component of the inner mitochondrial membrane where it constitutes about 20% of the total lipid composition. It is essential for the optimal function of numerous enzymes that are involved in mitochondrial energy metabolism. (Wikipedia) Cardiolipin biosynthesis occurs mainly in the mitochondria, but there also exists an alternative synthesis route for CDP-diacylglycerol that takes place in the endoplasmic reticulum. This second route may supplement this pathway. All membrane-localized enzymes are coloured dark green in the image. First, dihydroxyacetone phosphate (or glycerone phosphate) from glycolysis is used by the cytosolic enzyme glycerol-3-phosphate dehydrogenase [NAD(+)] to synthesize sn-glycerol 3-phosphate. Second, the mitochondrial outer membrane enzyme glycerol-3-phosphate acyltransferase esterifies an acyl-group to the sn-1 position of sn-glycerol 3-phosphate to form 1-acyl-sn-glycerol 3-phosphate (lysophosphatidic acid or LPA). Third, the enzyme 1-acyl-sn-glycerol-3-phosphate acyltransferase converts LPA into phosphatidic acid (PA or 1,2-diacyl-sn-glycerol 3-phosphate) by esterifying an acyl-group to the sn-2 position of the glycerol backbone. PA is then transferred to the inner mitochondrial membrane to continue cardiolipin synthesis. Fourth, magnesium-dependent phosphatidate cytidylyltransferase catalyzes the conversion of PA into CDP-diacylglycerol. Fifth, CDP-diacylglycerol--glycerol-3-phosphate 3-phosphatidyltransferase synthesizes phosphatidylglycerophosphate (PGP). Sixth, phosphatidylglycerophosphatase and protein-tyrosine phosphatase dephosphorylates PGP to form phosphatidylglycerol (PG). Last, cardiolipin synthase catalyzes the synthesis of cardiolipin by transferring a phosphatidyl group from a second CDP-diacylglycerol to PG. It requires a divalent metal cation cofactor.

References:
PMID 16678169, PMID 21173190, PMID 22409430, PMID 18238778, PMID 16460752, PMID 24549054, PMID 7772607, PMID 14702039, PMID 17974005